AGORA2 Salmonella enterica subsp enterica serovar Enteritidis str 642044 4 1: Cell wall biosynthesis
Organism: Salmonella enterica subsp enterica serovar Enteritidis str 642044 4 1
38 reactions and 40 genes.

reaction | equation | compartment | EC | gene rule | PMID
CDPEAS: R07384 | CMP + 2 H+ + Plasmenylethanolamine <-> 1-Alkenyl-2-acylglycerol + CDP-ethanolamine(1-) | cytosol | - | WP_000964141.1 or SEEE4441_RS28985 | -
ETHAAL: Ethanolamine ammonia-lyase | Ethanolamine -> Acetaldehyde + Ammonium | cytosol | 4.3.1.7 | (WP_000769990.1 or SEEE4441_RS37320) or (SEEE4441_RS37325 or WP_000372354.1) or (WP_000423759.1 or SEEE4441_RS42465) | -
ETHAP: Ethanolamine phosphorylase | Ethanolamine + phosphate -> (2-Aminoethyl)phosphonate + Hydrogen peroxide | cytosol | 4.99.1.- | SEEE4441_RS30390 or SEEE4441_RS39150 | -
G1PACT: glucosamine-1-phosphate N-acetyltransferase | Acetyl-CoA + D-Glucosamine 1-phosphate -> N-Acetyl-D-glucosamine 1-phosphate + CoA + H+ | cytosol | 2.3.1.157 | 984218.3.41_5_4.peg | -
GLNSP1: glutamine synthetase (uaaAgld) | ATP + Ammonium + Undecaprenyl-diphospho-N-acetylmuramoyl-(N-acetylglucosamine)-L-alanyl-D-glutamyl-L-lysyl-D-alanyl-D-alanine -> ADP + H+ + phosphate + Undecaprenyl-diphospho-N-acetylmuramoyl-(N-acetylglucosamine)-L-alanyl-D-glutaminyl-L-lysyl-D-alanyl-D-alanine | cytosol | 6.3.1.2 | SEEE4441_RS39590 | -
HDG3PACT: Hexadecanoyl(palmitoyl)-glycerol-3-phosphate O-acyltransferase | Glycerol 3-phosphate + fa6coa,Iso-C16:0 CoA Isohexadecanoyl-CoA <-> 1-hexadecanoyl-sn-glycerol 3-phosphate + CoA | cytosol | - | (SEEE4441_RS32520 or WP_001272784.1) or (SEEE4441_RS40930 and SEEE4441_RS42270) | -
PGAMT: phosphoglucosamine mutase | D-Glucosamine 1-phosphate <-> D-Glucosamine 6-phosphate | cytosol | 5.4.2.10 | 984218.3.3502_3.peg | -
SGAT: Stearoyl-glycerol-3-phosphate O-acyltransferase | Glycerol 3-phosphate + Stearoyl-CoA (n-C18:0CoA) -> 1-octadecanoyl-sn-glycerol 3-phosphate + CoA | cytosol | - | (WP_001272784.1 or SEEE4441_RS32520) or (SEEE4441_RS42270 and SEEE4441_RS40930) | -
TDG3PACT: Tetradecanoyl-CoA(myristoyl)-glycerol-3-phosphate O-acyltransferase | Glycerol 3-phosphate + Tetradecanoyl-CoA (n-C14:0CoA) <-> 1-tetradecanoyl-sn-glycerol 3-phosphate + CoA | cytosol | - | (SEEE4441_RS32520 or WP_001272784.1) or (SEEE4441_RS40930 and SEEE4441_RS42270) | -
TDPAGTA: dTDP-4-amino-4,6-dideoxy-D-glucose transaminase | dTDP-4-dehydro-6-deoxy-alpha-D-glucose(2-) + L-glutamate -> 2-Oxoglutarate + dTDP-4-amino-4,6-dideoxy-D-galactose | cytosol | 2.6.1.59 | SEEE4441_RS25595 | -
TDPADGAT: dTDP-4-amino-4,6-dideoxy-D-glucose acetyltransferase | Acetyl-CoA + dTDP-4-amino-4,6-dideoxy-D-galactose -> CoA + dTDP-4-acetamido-4,6-dideoxy-D-galactose + H+ | cytosol | 2.3.1.210 | SEEE4441_RS25590 | -
TDPDRE: DTDP-4-Dehydrorhamnose 3, 5-Epimerase | dTDP-4-dehydro-6-deoxy-alpha-D-glucose(2-) -> dTDP-4-dehydro-6-deoxy-L-mannose(2-) | cytosol | 5.1.3.13 | SEEE4441_RS38800 or WP_001523512.1 | -
TECA5S140: myristoyl-lipoteichoic acid synthesis (n=24), linked, N-acetylglucosamine substituted | Myristoyllipoteichoic acid (n=24), linked, unsubstituted + 24 UDP-N-acetyl-alpha-D-glucosamine(2-) <-> 24 H+ + Myristoyllipoteichoic acid (n=24), linked, N-acetyl-D-glucosamine + 24 UDP | cytosol | 2.7.8.- | SEEE4441_RS25560 | -
TECA5S160: palmitoyl-lipoteichoic acid synthesis (n=24), linked, N-acetylglucosamine substituted | Palmitoyllipoteichoic acid (n=24), linked, unsubstituted + 24 UDP-N-acetyl-alpha-D-glucosamine(2-) <-> 24 H+ + Palmitoyllipoteichoic acid (n=24), linked, N-acetyl-D-glucosamine + 24 UDP | cytosol | 2.7.8.- | SEEE4441_RS25560 | -
TECA5S180: stearoyl-lipoteichoic acid synthesis (n=24), linked, N-acetylglucosamine substituted | Stearoyllipoteichoic acid (n=24), linked, unsubstituted + 24 UDP-N-acetyl-alpha-D-glucosamine(2-) <-> 24 H+ + Stearoyllipoteichoic acid (n=24), linked, N-acetyl-D-glucosamine + 24 UDP | cytosol | 2.7.8.- | SEEE4441_RS25560 | -
TECA5SAI15: anteisopentadecanoyl-lipoteichoic acid synthesis (n=24), linked, N-acetylglucosamine substituted | Anteisopentadecanoyllipoteichoic acid (n=24), linked, unsubstituted + 24 UDP-N-acetyl-alpha-D-glucosamine(2-) <-> Anteisopentadecanoyllipoteichoic acid (n=24), linked, N-acetyl-D-glucosamine + 24 H+ + 24 UDP | cytosol | 2.7.8.- | SEEE4441_RS25560 | -
TECA5SAI17: anteisoheptadecanoyl-lipoteichoic acid synthesis (n=24), linked, N-acetylglucosamine substituted | Anteisoheptadecanoyllipoteichoic acid (n=24), linked, unsubstituted + 24 UDP-N-acetyl-alpha-D-glucosamine(2-) <-> Anteisoheptadecanoyllipoteichoic acid (n=24), linked, N-acetyl-D-glucosamine + 24 H+ + 24 UDP | cytosol | 2.7.8.- | SEEE4441_RS25560 | -
TECA5SI14: isotetradecanoyl-lipoteichoic acid synthesis (n=24), linked, N-acetylglucosamine substituted | Isotetradecanoyllipoteichoic acid (n=24), linked, unsubstituted + 24 UDP-N-acetyl-alpha-D-glucosamine(2-) <-> 24 H+ + Isotetradecanoyllipoteichoic acid (n=24), linked, N-acetyl-D-glucosamine + 24 UDP | cytosol | 2.7.8.- | SEEE4441_RS25560 | -
TECA5SI15: isopentadecanoyl-lipoteichoic acid synthesis (n=24), linked, N-acetylglucosamine substituted | Isopentadecanoyllipoteichoic acid (n=24), linked, unsubstituted + 24 UDP-N-acetyl-alpha-D-glucosamine(2-) <-> 24 H+ + Isopentadecanoyllipoteichoic acid (n=24), linked, N-acetyl-D-glucosamine + 24 UDP | cytosol | 2.7.8.- | SEEE4441_RS25560 | -
TECA5SI16: isohexadecanoyl-lipoteichoic acid synthesis (n=24), linked, N-acetylglucosamine substituted | Isohexadecanoyllipoteichoic acid (n=24), linked, unsubstituted + 24 UDP-N-acetyl-alpha-D-glucosamine(2-) <-> 24 H+ + Isohexadecanoyllipoteichoic acid (n=24), linked, N-acetyl-D-glucosamine + 24 UDP | cytosol | 2.7.8.- | SEEE4441_RS25560 | -
TECA5SI17: isoheptadecanoyl-lipoteichoic acid synthesis (n=24), linked, N-acetylglucosamine substituted | Isoheptadecanoyllipoteichoic acid (n=24), linked, unsubstituted + 24 UDP-N-acetyl-alpha-D-glucosamine(2-) <-> 24 H+ + Isoheptadecanoyllipoteichoic acid (n=24), linked, N-acetyl-D-glucosamine + 24 UDP | cytosol | 2.7.8.- | SEEE4441_RS25560 | -
UAPGR: UDP-N-acetylenolpyruvoylglucosamine reductase | H+ + NADPH + UDP-N-acetyl-3-O-(1-carboxyvinyl)-D-glucosamine -> NADP+ + UDP-N-acetylmuramate | cytosol | 1.1.1.158 | WP_000149799.1 or SEEE4441_RS38115 | -
UAMAS: UDP-N-acetylmuramoyl-L-alanine synthetase | L-alanine + ATP + UDP-N-acetylmuramate -> ADP + H+ + phosphate + UDP-N-acetylmuramoyl-L-alanine | cytosol | 6.3.2.8 | SEEE4441_RS28965 or (WP_000167211.1 or WP_000919233.1) | -
UAMAGS: UDP-N-acetylmuramoyl-L-alanyl-D-glutamate synthetase | ATP + D-Glutamate + UDP-N-acetylmuramoyl-L-alanine -> ADP + H+ + phosphate + UDP-N-acetylmuramoyl-L-alanyl-D-glutamate | cytosol | 6.3.2.9 | SEEE4441_RS28980 | -
AMAGLL: UDP-N-acetylmuramoyl-L-alanyl-D-glutamate:L-lysine ligase | ATP + L-lysine + UDP-N-acetylmuramoyl-L-alanyl-D-glutamate <-> ADP + H+ + phosphate + UDP-N-acetylmuramoyl-L-alanyl-alpha-D-glutamyl-L-lysine | cytosol | - | WP_001574944.1 or SEEE4441_RS41640 | -
UAAGDS: UDP-N-acetylmuramoyl-L-alanyl-D-glutamyl-meso-2,6-diaminopimelate synthetase | meso-2,6-Diaminoheptanedioate + ATP + UDP-N-acetylmuramoyl-L-alanyl-D-glutamate -> ADP + H+ + phosphate + UDP-N-acetylmuramoyl-L-alanyl-D-gamma-glutamyl-meso-2,6-diaminopimelate | cytosol | 6.3.2.13 | SEEE4441_RS28995 | -
UGMDDS: UDP-N-acetylmuramoyl-L-alanyl-D-glutamyl-meso-2,6-diaminopimeloyl-D-alanyl-D-alanine synthetase | D-Alanyl-D-alanine + ATP + UDP-N-acetylmuramoyl-L-alanyl-D-gamma-glutamyl-meso-2,6-diaminopimelate -> ADP + H+ + phosphate + UDP-N-acetylmuramoyl-L-alanyl-D-glutamyl-meso-2,6-diaminopimeloyl-D-alanyl-D-alanine | cytosol | 6.3.2.15 | - | -
PAPPT3: phospho-N-acetylmuramoyl-pentapeptide-transferase (meso-2,6-diaminopimelate) | Undecaprenyl phosphate + UDP-N-acetylmuramoyl-L-alanyl-D-glutamyl-meso-2,6-diaminopimeloyl-D-alanyl-D-alanine -> Undecaprenyl-diphospho-N-acetylmuramoyl-L-alanyl-D-glutamyl-meso-2,6-diaminopimeloyl-D-alanyl-D-alanine + UMP | cytosol | 2.7.8.13 | SEEE4441_RS28985 or WP_000964141.1 | -
UAGPT3: UDP-N-acetylglucosamine-N-acetylmuramyl-(pentapeptide)pyrophosphoryl-undecaprenol N-acetylglucosamine transferase | UDP-N-acetyl-alpha-D-glucosamine(2-) + Undecaprenyl-diphospho-N-acetylmuramoyl-L-alanyl-D-glutamyl-meso-2,6-diaminopimeloyl-D-alanyl-D-alanine -> H+ + Undecaprenyl-diphospho-N-acetylmuramoyl-(N-acetylglucosamine)-L-ala-D-glu-meso-2,6-diaminopimeloyl-D-ala-D-ala + UDP | cytosol | 2.4.1.227 | SEEE4441_RS28970 or WP_000016615.1 | -
GLNSP3: glutamine synthetase (uaagmda) | ATP + Ammonium + Undecaprenyl-diphospho-N-acetylmuramoyl-(N-acetylglucosamine)-L-ala-D-glu-meso-2,6-diaminopimeloyl-D-ala-D-ala -> ADP + H+ + phosphate + Undecaprenyl-diphospho-N-acetylmuramoyl-(N-acetylglucosamine)-L-alanyl-D-glutaminyl-meso-2,6-diaminopimeloyl-D-alanyl-D-alanine | cytosol | 6.3.1.2 | SEEE4441_RS39590 | -
PEPGLY: Peptidoglycan subunit synthesis | Peptidoglycan polymer (n-1 subunits) + H+ + Undecaprenyl-diphospho-N-acetylmuramoyl-(N-acetylglucosamine)-L-ala-D-glu-meso-2,6-diaminopimeloyl-D-ala-D-ala -> Peptidoglycan polymer (n subunits) + CO2 + Undecaprenyl diphosphate | cytosol | - | SEEE4441_RS28650 or SEEE4441_RS30315 | -
UDCPDP: undecaprenyl-diphosphatase | H2O + Undecaprenyl diphosphate -> H+ + phosphate + Undecaprenyl phosphate | cytosol | 3.6.1.27 | SEEE4441_RS40940 or WP_001281933.1 or WP_001520197.1 | -
ACGAMT: UDP-N-acetylglucosamine:undecaprenylphosphate N-acetylglucosamine -1-phosphate transferase | UDP-N-acetyl-alpha-D-glucosamine(2-) + Undecaprenyl phosphate -> UMP + Undecaprenyl diphospho N-acetyl-glucosamine | cytosol | 2.7.8.33 | SEEE4441_RS25560 | -
PAPPT2: phospho-N-acetylmuramoyl-pentapeptide-transferase (gamma-glutamate) | UDP-N-acetylmuramoyl-L-alanyl-gamma-D-glutamyl-L-lysyl-D-alanyl-D-alanine + Undecaprenyl phosphate -> Undecaprenyl-diphospho-N-acetylmuramoyl-L-alanyl-gamma-D-glutamyl-L-lysyl-D-alanyl-D-alanine + UMP | cytosol | 2.7.8.13 | WP_000964141.1 or SEEE4441_RS28985 | -
UAGPT2: UDP-N-acetylglucosamine-N-acetylmuramyl-(pentapeptide)pyrophosphoryl-undecaprenol N-acetylglucosamine transferase | Undecaprenyl-diphospho-N-acetylmuramoyl-L-alanyl-gamma-D-glutamyl-L-lysyl-D-alanyl-D-alanine + UDP-N-acetyl-alpha-D-glucosamine(2-) -> H+ + Undecaprenyl-diphospho-N-acetylmuramoyl-(N-acetylglucosamine)-L-alanyl-gamma-D-glutamyl-L-lysyl-D-alanyl-D-alanine + UDP | cytosol | 2.4.1.227 | SEEE4441_RS28970 or WP_000016615.1 | -
GLNSP2: glutamine synthetase (uaaGgla) | ATP + Ammonium + Undecaprenyl-diphospho-N-acetylmuramoyl-(N-acetylglucosamine)-L-alanyl-gamma-D-glutamyl-L-lysyl-D-alanyl-D-alanine -> ADP + H+ + phosphate + Undecaprenyl-diphospho-N-acetylmuramoyl-(N-acetylglucosamine)-L-alanyl-D-isoglutaminyl-L-lysyl-D-alanyl-D-alanine | cytosol | 6.3.1.2 | SEEE4441_RS39590 | -
UDCPDPS: Undecaprenyl diphosphate synthase | Farnesyl diphosphate + 8 Isopentenyl diphosphate -> 8 Diphosphate + Undecaprenyl diphosphate | cytosol | 2.5.1.31 | SEEE4441_RS28490 | -
URFGTT | 2-Octaprenyl-6-methoxy-1,4-benzoquinone + S-Adenosyl-L-methionine -> 2-Octaprenyl-3-methyl-6-methoxy-1,4-benzoquinone + S-Adenosyl-L-homocysteine + H+ | cytosol | 2.1.1.- | 984218.3.293_13.peg | -

Genes: SEEE4441_RS25560, WP_001574944.1, SEEE4441_RS41640, WP_000964141.1, SEEE4441_RS28985, WP_000769990.1, SEEE4441_RS37320, SEEE4441_RS37325, WP_000372354.1, WP_000423759.1, SEEE4441_RS42465, SEEE4441_RS30390, SEEE4441_RS39150, 984218.3.41_5_4.peg, SEEE4441_RS39590, SEEE4441_RS32520, WP_001272784.1, SEEE4441_RS40930, SEEE4441_RS42270, SEEE4441_RS28650, SEEE4441_RS30315, 984218.3.3502_3.peg, SEEE4441_RS25590, SEEE4441_RS25595, SEEE4441_RS38800, WP_001523512.1, SEEE4441_RS28995, SEEE4441_RS28970, WP_000016615.1, SEEE4441_RS28980, SEEE4441_RS28965, WP_000167211.1, WP_000919233.1, WP_000149799.1, SEEE4441_RS38115, SEEE4441_RS40940, WP_001281933.1, WP_001520197.1, SEEE4441_RS28490, 984218.3.293_13.peg